succinate fermentation to butanoate in [Clostridium] innocuum
Subsystem of I46 (AGStecher/OMM12-Resource), a genome-scale metabolic model of [Clostridium] innocuum. It holds 7 reactions and 6 genes.

reaction | equation | compartment | EC | gene rule | PMID
4-Hydroxybutanoate:NAD+ oxidoreductase | NAD + 4-Hydroxybutanoate <-> H+ + NADH + 4-Oxobutanoate | cytosol | 1.1.1.61 | QQR25451_1 or QQR27121_1 | -
Butyryl-CoA dehydrogenase (Etf complex) | 2 NADH + Crotonyl-CoA + 2 Oxidizedferredoxin -> 2 NAD + Butyryl-CoA + 2 Reducedferredoxin | cytosol | 1.3.1.109 | QQR26028_1 and QQR26029_1 | -
Butanoyl-CoA:acetate CoA-transferase | Acetate + Butyryl-CoA <-> Acetyl-CoA + Butyrate | cytosol | 2.8.3.1, 2.8.3.8 | QQR24689_1 or QQR28445_1 | -
Acetoacetyl-CoA:acetate CoA-transferase | Acetate + Acetoacetyl-CoA <-> Acetyl-CoA + Acetoacetate | cytosol | 2.8.3.1, 2.8.3.8 | QQR24689_1 or QQR28445_1 | -
3-hydroxy-5-oxohexanoyl-CoA:acetate CoA-transferase | H+ + Acetyl-CoA + 3-Hydroxy-5-oxohexanoate <-> Acetate + 3-Hydroxy-5-oxohexanoyl-CoA | cytosol | 2.8.3.1, 2.8.3.8 | QQR24689_1 or QQR28445_1 | -
Acyl-CoA:acetate CoA-transferase | Acetate + Acyl-CoA -> H+ + Acetyl-CoA + Alkanate | cytosol | 2.8.3.1, 2.8.3.8 | QQR24689_1 or QQR28445_1 | -
Acetyl-CoA:hexanoate-CoA transferase | Acetyl-CoA + Hexanoate <-> Acetate + Hexanoyl-CoA | cytosol | 2.8.3.1, 2.8.3.8 | QQR24689_1 or QQR28445_1 | -